Cell Envelope Biosynthesis in an organism or community that the file does not name
Subsystem of SRR9274953.asm1 (Gibbons-Lab/2021_microbiome_course_data), a genome-scale metabolic model of an organism or community that the file does not name. It holds 48 reactions and 23 genes.
The model file names no subsystems; reactions are grouped by the subsystem or pathway that their identifiers have in BiGG, VMH, KEGG or MetaCyc, so a group may be only a fragment of its pathway.

- 2 D-Alanine + ATP <=> ADP + D-Alanyl-D-alanine + H+ + Phosphate in the cytosol. D-alanine-D-alanine ligase (reversible) (EC 6.3.2.4), encoded by k141_822_72.
- D-Alanyl-D-alanine + ATP + UDP-N-acetylmuramoyl-L-alanyl-D-gamma-glutamyl-meso-2,6-diaminopimelate => ADP + H+ + Phosphate + UDP-N-acetylmuramoyl-L-alanyl-D-glutamyl-meso-2,6-diaminopimeloyl-D-alanyl-D-alanine in the cytosol. UDP-N-acetylmuramoyl-L-alanyl-D-glutamyl-meso-2,6-diaminopimeloyl-D-alanyl-D-alanine synthetase (EC 6.3.2.10), encoded by k141_220_29.
- Undecaprenyl phosphate + UDP-N-acetylmuramoyl-L-alanyl-D-glutamyl-meso-2,6-diaminopimeloyl-D-alanyl-D-alanine => Undecaprenyl-diphospho-N-acetylmuramoyl-L-alanyl-D-glutamyl-meso-2,6-diaminopimeloyl-D-alanyl-D-alanine + UMP in the cytosol. Phospho-N-acetylmuramoyl-pentapeptide-transferase (meso-2,6-diaminopimelate) (EC 2.7.8.13), encoded by k141_220_30.
- UDP-N-acetyl-D-glucosamine + Undecaprenyl-diphospho-N-acetylmuramoyl-L-alanyl-D-glutamyl-meso-2,6-diaminopimeloyl-D-alanyl-D-alanine => H+ + Undecaprenyl-diphospho-N-acetylmuramoyl-(N-acetylglucosamine)-L-ala-D-glu-meso-2,6-diaminopimeloyl-D-ala-D-ala + UDP in the cytosol. UDP-N-acetylglucosamine-N-acetylmuramyl-(pentapeptide)pyrophosphoryl-undecaprenol N-acetylglucosamine transferase (EC 2.4.1.227), encoded by k141_220_33.
- ATP [cytosol] + Coenzyme A [cytosol] + Decanoate (n-C10:0) [periplasm] + H+ [periplasm] => AMP [cytosol] + Decanoyl-CoA (n-C10:0CoA) [cytosol] + H+ [cytosol] + Diphosphate [cytosol]. Fatty-acid-CoA ligase (decanoate transport via vectoral Co-A coupling), encoded by k141_298_126 or k141_943_11.
- Decanoyl-CoA (n-C10:0CoA) + H2O => Coenzyme A + Decanoate (n-C10:0) + H+ in the cytosol. Fatty-acid-CoA thioesterase (decanoate) (EC 3.1.2.2), encoded by k141_298_59.
- ATP [cytosol] + Coenzyme A [cytosol] + Dodecanoate (n-C12:0) [periplasm] + H+ [periplasm] => AMP [cytosol] + Dodecanoyl-CoA (n-C12:0CoA) [cytosol] + H+ [cytosol] + Diphosphate [cytosol]. Fatty-acid-CoA ligase (dodecanoate transport via vectoral Co-A coupling), encoded by k141_298_126 or k141_943_11.
- Dodecanoyl-CoA (n-C12:0CoA) + H2O => Coenzyme A + Dodecanoate (n-C12:0) + H+ in the cytosol. Fatty-acid-CoA thioesterase (dodecanoate) (EC 3.1.2.2), encoded by k141_298_59.
- Acyl carrier protein + ATP + Dodecanoate (n-C12:0) => AMP + Dodecanoyl-ACP (n-C12:0ACP) + Diphosphate in the cytosol. Acyl-[acyl-carrier-protein] synthetase  (n-C12:0) (EC 6.2.1.), encoded by k141_377_18.
- Dodecanoyl-ACP (n-C12:0ACP) + H2O => Acyl carrier protein + Dodecanoate (n-C12:0) + H+ in the cytosol. Fatty-acyl-ACP hydrolase (EC 3.1.2.21), encoded by k141_495_8.
- Acyl carrier protein + ATP + Tetradecenoate (n-C14:1) => AMP + Diphosphate + Cis-tetradec-7-enoyl-[acyl-carrier protein] (n-C14:1) in the cytosol. Acyl-[acyl-carrier-protein] synthetase  (n-C14:1) (EC 6.2.1.20), encoded by k141_377_18.
- H2O + Cis-tetradec-7-enoyl-[acyl-carrier protein] (n-C14:1) => Acyl carrier protein + H+ + Tetradecenoate (n-C14:1) in the cytosol. Fatty-acyl-ACP hydrolase (EC 3.1.2.14), encoded by k141_495_8.
- Acyl carrier protein + ATP + Hexadecenoate (n-C16:1) => AMP + Cis-hexadec-9-enoyl-[acyl-carrier protein] (n-C16:1) + Diphosphate in the cytosol. Acyl-[acyl-carrier-protein] synthetase  (n-C16:1), encoded by k141_377_18.
- H2O + Cis-hexadec-9-enoyl-[acyl-carrier protein] (n-C16:1) => Acyl carrier protein + H+ + Hexadecenoate (n-C16:1) in the cytosol. Fatty-acyl-ACP hydrolase (EC 3.1.2.14), encoded by k141_495_8.
- Acyl carrier protein + ATP + Octanoate (n-C8:0) => AMP + Octanoyl-ACP (n-C8:0ACP) + Diphosphate in the cytosol. Acyl-[acyl-carrier-protein] synthetase  (n-C8:0) (EC 6.2.1.), encoded by k141_377_18.
- H2O + Octanoyl-ACP (n-C8:0ACP) => Acyl carrier protein + H+ + Octanoate (n-C8:0) in the cytosol. Fatty-acyl-ACP hydrolase (EC 3.1.2.21), no gene assigned.
- ATP [cytosol] + Coenzyme A [cytosol] + H+ [periplasm] + Tetradecanoate (n-C14:0) [periplasm] => AMP [cytosol] + H+ [cytosol] + Diphosphate [cytosol] + Tetradecanoyl-CoA (n-C14:0CoA) [cytosol]. Fatty-acid-CoA ligase (tetradecanoate transport via vectoral Co-A coupling), encoded by k141_298_126 or k141_943_11.
- H2O + Tetradecanoyl-CoA (n-C14:0CoA) => Coenzyme A + H+ + Tetradecanoate (n-C14:0) in the cytosol. Fatty-acid-CoA thioesterase (tetradecanoate) (EC 3.1.2.2), encoded by k141_298_59.
- ATP [cytosol] + Coenzyme A [cytosol] + H+ [periplasm] + Tetradecenoate (n-C14:1) [periplasm] => AMP [cytosol] + H+ [cytosol] + Diphosphate [cytosol] + Tetradecenoyl-CoA (n-C14:1CoA) [cytosol]. Fatty-acid-CoA ligase (tetradecenoate transport via vectoral Co-A coupling), encoded by k141_298_126 or k141_943_11.
- H2O + Tetradecenoyl-CoA (n-C14:1CoA) => Coenzyme A + H+ + Tetradecenoate (n-C14:1) in the cytosol. Fatty-acid-CoA thioesterase (tetradecenoate), encoded by k141_298_59.
- ATP [cytosol] + Coenzyme A [cytosol] + H+ [periplasm] + Hexadecanoate (n-C16:0) [periplasm] => AMP [cytosol] + H+ [cytosol] + Palmitoyl-CoA (n-C16:0CoA) [cytosol] + Diphosphate [cytosol]. Fatty-acid-CoA ligase (hexadecanoate transport via vectoral Co-A coupling), encoded by k141_298_126 or k141_943_11.
- H2O + Palmitoyl-CoA (n-C16:0CoA) => Coenzyme A + H+ + Hexadecanoate (n-C16:0) in the cytosol. Fatty-acid-CoA thioesterase (hexadecanoate) (EC 3.1.2.2, 3.1.2.22), encoded by k141_298_59.
- ATP [cytosol] + Coenzyme A [cytosol] + H+ [periplasm] + Hexadecenoate (n-C16:1) [periplasm] => AMP [cytosol] + H+ [cytosol] + Hexadecenoyl-CoA (n-C16:1CoA) [cytosol] + Diphosphate [cytosol]. Fatty-acid-CoA ligase (hexadecenoate transport via vectoral Co-A coupling), encoded by k141_298_126 or k141_943_11.
- H2O + Hexadecenoyl-CoA (n-C16:1CoA) => Coenzyme A + H+ + Hexadecenoate (n-C16:1) in the cytosol. Fatty-acid-CoA thioesterase (hexadecenoate), encoded by k141_298_59.
- ATP [cytosol] + Coenzyme A [cytosol] + H+ [periplasm] + Octadecanoate (n-C18:0) [periplasm] => AMP [cytosol] + H+ [cytosol] + Diphosphate [cytosol] + Stearoyl-CoA (n-C18:0CoA) [cytosol]. Fatty-acid-CoA ligase (octadecanoate transport via vectoral Co-A coupling), encoded by k141_298_126 or k141_943_11.
- H2O + Stearoyl-CoA (n-C18:0CoA) => Coenzyme A + H+ + Octadecanoate (n-C18:0) in the cytosol. Fatty-acid-CoA thioesterase (octadecanoate) (EC 3.1.2.2), encoded by k141_298_59.
- ATP [cytosol] + Coenzyme A [cytosol] + H+ [periplasm] + Octadecenoate (n-C18:1) [periplasm] => AMP [cytosol] + H+ [cytosol] + Octadecenoyl-CoA (n-C18:1CoA) [cytosol] + Diphosphate [cytosol]. Fatty-acid-CoA ligase (octadecenoate transport via vectoral Co-A coupling), encoded by k141_298_126 or k141_943_11.
- H2O + Octadecenoyl-CoA (n-C18:1CoA) => Coenzyme A + H+ + Octadecenoate (n-C18:1) in the cytosol. Fatty-acid-CoA thioesterase (octadecenoate), encoded by k141_298_59.
- ATP [cytosol] + Coenzyme A [cytosol] + H+ [periplasm] + Hexanoate (n-C6:0) [periplasm] => AMP [cytosol] + H+ [cytosol] + Hexanoyl-CoA (n-C6:0CoA) [cytosol] + Diphosphate [cytosol]. Fatty-acid-CoA ligase (hexanoate transport via vectoral Co-A coupling), encoded by k141_298_126 or k141_943_11.
- H2O + Hexanoyl-CoA (n-C6:0CoA) => Coenzyme A + H+ + Hexanoate (n-C6:0) in the cytosol. Fatty-acid-CoA thioesterase (hexanoate), encoded by k141_298_59.
- ATP [cytosol] + Coenzyme A [cytosol] + H+ [periplasm] + Octanoate (n-C8:0) [periplasm] => AMP [cytosol] + H+ [cytosol] + Octanoyl-CoA (n-C8:0CoA) [cytosol] + Diphosphate [cytosol]. Fatty-acid-CoA ligase (octanoate transport via vectoral Co-A coupling), encoded by k141_298_126 or k141_943_11.
- H2O + Octanoyl-CoA (n-C8:0CoA) => Coenzyme A + H+ + Octanoate (n-C8:0) in the cytosol. Fatty-acid-CoA thioesterase (octanoate), encoded by k141_298_59.
- Acetyl-CoA + D-Glucosamine 1-phosphate => N-Acetyl-D-glucosamine 1-phosphate + Coenzyme A + H+ in the cytosol. Glucosamine-1-phosphate N-acetyltransferase (EC 2.3.1.157, 2.3.1.4), encoded by k141_1104_10.
- N-Acetyl-D-glucosamine 1-phosphate + H+ + UTP => Diphosphate + UDP-N-acetyl-D-glucosamine in the cytosol. UDP-N-acetylglucosamine diphosphorylase (EC 2.7.7.23), encoded by k141_1104_10.
- Phosphoenolpyruvate + UDP-N-acetyl-D-glucosamine => Phosphate + UDP-N-acetyl-3-O-(1-carboxyvinyl)-D-glucosamine in the cytosol. UDP-N-acetylglucosamine 1-carboxyvinyltransferase (EC 2.5.1.7), encoded by k141_930_22.
- H+ + Nicotinamide adenine dinucleotide phosphate - reduced + UDP-N-acetyl-3-O-(1-carboxyvinyl)-D-glucosamine => Nicotinamide adenine dinucleotide phosphate + UDP-N-acetylmuramate in the cytosol. UDP-N-acetylenolpyruvoylglucosamine reductase (EC 1.3.1.98), encoded by k141_935_54.
- L-Alanine + ATP + UDP-N-acetylmuramate => ADP + H+ + Phosphate + UDP-N-acetylmuramoyl-L-alanine in the cytosol. UDP-N-acetylmuramoyl-L-alanine synthetase (EC 6.3.2.8), encoded by k141_220_34.
- ATP + D-Glutamate + UDP-N-acetylmuramoyl-L-alanine => ADP + H+ + Phosphate + UDP-N-acetylmuramoyl-L-alanyl-D-glutamate in the cytosol. UDP-N-acetylmuramoyl-L-alanyl-D-glutamate synthetase (EC 6.3.2.9), encoded by k141_220_31.
- Meso-2,6-Diaminoheptanedioate + ATP + UDP-N-acetylmuramoyl-L-alanyl-D-glutamate => ADP + H+ + Phosphate + UDP-N-acetylmuramoyl-L-alanyl-D-gamma-glutamyl-meso-2,6-diaminopimelate in the cytosol. UDP-N-acetylmuramoyl-L-alanyl-D-glutamyl-meso-2,6-diaminopimelate synthetase (EC 6.3.2.13), encoded by k141_220_29 or k141_220_31 or k141_507_93.
- D-Glucose 1-phosphate + H+ + UTP => Diphosphate + UDPglucose in the cytosol. UTP-glucose-1-phosphate uridylyltransferase (irreversible) (EC 2.7.7.64, 2.7.7.9), encoded by k141_635_11 or k141_836_4.
- D-Fructose 6-phosphate + L-Glutamine => D-Glucosamine 6-phosphate + L-Glutamate in the cytosol. Glutamine-fructose-6-phosphate transaminase (EC 2.6.1.16), encoded by k141_94_3.
- D-Glucosamine 1-phosphate <=> D-Glucosamine 6-phosphate in the cytosol. Phosphoglucosamine mutase (EC 5.4.2.10), encoded by k141_829_5.
- D-Glutamate <=> L-Glutamate in the cytosol. Glutamate racemase (EC 5.1.1.3), encoded by k141_600_42.
- GDP + H+ + D-Mannose 1-phosphate => GDP-D-mannose + Phosphate in the cytosol. Mannose-1-phosphate guanylyltransferase (GDP) (EC 2.7.7.22), encoded by k141_943_19.
- GDP-D-mannose + H2O => GDP + H+ + D-Mannose in the cytosol. GDP-mannose mannosyl hydrolase, no gene assigned.
- H2O + 1D-myo-Inositol 1-phosphate => Myo-Inositol + Phosphate in the cytosol. Myo-inositol 1-phosphatase (EC 3.1.3.25), encoded by k141_855_45.
- H2O + Undecaprenyl diphosphate => H+ + Phosphate + Undecaprenyl phosphate in the cytosol. Undecaprenyl-diphosphatase, encoded by k141_836_22.
- H2O + Undecaprenyl diphosphate => H+ + Phosphate + Undecaprenyl phosphate in the extracellular space. Undecaprenyl-diphosphatase (periplasm), encoded by k141_836_22.